Fatty acid metabolism - Streptococcus mitis
KEGG pathway smb01212
Organism: Streptococcus mitis (Prokaryotes > Bacteria > Bacilli > Streptococcus)
The steps and any description are KEGG's general ones. This genome's genes are matched to them by orthology.
Class: Pathway map

## Fatty acid biosynthesis, elongation (module M00083, complete in this genome)
(1) Acetyl-[acyl-carrier protein] + Malonyl-[acyl-carrier protein] => Acetoacetyl-[acp]. Acetyl-[acyl-carrier protein] + Malonyl-[acyl-carrier protein] <=> Acetoacetyl-[acp] + CO2 + Acyl-carrier protein (R04355, EC 2.3.1.179). Catalysed by 3-oxoacyl-[acyl-carrier-protein] synthase II: fabB (smi_1679).
(2) Acetoacetyl-[acp] => (3R)-3-Hydroxybutanoyl-[acyl-carrier protein]. (3R)-3-Hydroxybutanoyl-[acyl-carrier protein] + NADP+ <=> Acetoacetyl-[acp] + NADPH + H+ (R04533, EC 1.1.1.100). Catalysed by 3-oxoacyl-[acyl-carrier protein] reductase: smi_0845, fabG (smi_1680).
(3) (3R)-3-Hydroxybutanoyl-[acyl-carrier protein] => But-2-enoyl-[acyl-carrier protein]. (3R)-3-Hydroxybutanoyl-[acyl-carrier protein] <=> But-2-enoyl-[acyl-carrier protein] + H2O (R04428, EC 4.2.1.59). Catalysed by 3-hydroxyacyl-[acyl-carrier-protein] dehydratase: fabA (smi_1677).
(4) But-2-enoyl-[acyl-carrier protein] => Butyryl-[acp]. Butyryl-[acp] + NAD+ <=> But-2-enoyl-[acyl-carrier protein] + NADH + H+ (R04429, EC 1.3.1.9). Catalysed by enoyl-[acyl-carrier protein] reductase II: fabK (smi_1682).
(5) Butyryl-[acp] + Malonyl-[acyl-carrier protein] => 3-Oxohexanoyl-[acp]. Butyryl-[acp] + Malonyl-[acyl-carrier protein] <=> 3-Oxohexanoyl-[acp] + CO2 + Acyl-carrier protein (R04952, EC 2.3.1.179). Catalysed by 3-oxoacyl-[acyl-carrier-protein] synthase II: fabB.
(6) 3-Oxohexanoyl-[acp] => (3R)-3-Hydroxyhexanoyl-[acyl-carrier protein]. (3R)-3-Hydroxyhexanoyl-[acyl-carrier protein] + NADP+ <=> 3-Oxohexanoyl-[acp] + NADPH + H+ (R04953, EC 1.1.1.100). Catalysed by 3-oxoacyl-[acyl-carrier protein] reductase: smi_0845, fabG.
(7) (3R)-3-Hydroxyhexanoyl-[acyl-carrier protein] => trans-Hex-2-enoyl-[acp]. (3R)-3-Hydroxyhexanoyl-[acyl-carrier protein] <=> trans-Hex-2-enoyl-[acp] + H2O (R04954, EC 4.2.1.59). Catalysed by 3-hydroxyacyl-[acyl-carrier-protein] dehydratase: fabA.
(8) trans-Hex-2-enoyl-[acp] => Hexanoyl-[acp]. Hexanoyl-[acp] + NAD+ <=> trans-Hex-2-enoyl-[acp] + NADH + H+ (R04955, EC 1.3.1.9). Catalysed by enoyl-[acyl-carrier protein] reductase II: fabK.
(9) Hexanoyl-[acp] + Malonyl-[acyl-carrier protein] => 3-Oxooctanoyl-[acp]. Hexanoyl-[acp] + Malonyl-[acyl-carrier protein] <=> 3-Oxooctanoyl-[acp] + CO2 + Acyl-carrier protein (R04957, EC 2.3.1.179). Catalysed by 3-oxoacyl-[acyl-carrier-protein] synthase II: fabB.
(10) 3-Oxooctanoyl-[acp] => (3R)-3-Hydroxyoctanoyl-[acyl-carrier protein]. (3R)-3-Hydroxyoctanoyl-[acyl-carrier protein] + NADP+ <=> 3-Oxooctanoyl-[acp] + NADPH + H+ (R04536, EC 1.1.1.100). Catalysed by 3-oxoacyl-[acyl-carrier protein] reductase: smi_0845, fabG.
(11) (3R)-3-Hydroxyoctanoyl-[acyl-carrier protein] => trans-Oct-2-enoyl-[acp]. (3R)-3-Hydroxyoctanoyl-[acyl-carrier protein] <=> trans-Oct-2-enoyl-[acp] + H2O (R04537, EC 4.2.1.59). Catalysed by 3-hydroxyacyl-[acyl-carrier-protein] dehydratase: fabA.
(12) trans-Oct-2-enoyl-[acp] => Octanoyl-[acp]. Octanoyl-[acp] + NAD+ <=> trans-Oct-2-enoyl-[acp] + NADH + H+ (R04958, EC 1.3.1.9). Catalysed by enoyl-[acyl-carrier protein] reductase II: fabK.
(13) Octanoyl-[acp] + Malonyl-[acyl-carrier protein] => 3-Oxodecanoyl-[acp]. Octanoyl-[acp] + Malonyl-[acyl-carrier protein] <=> 3-Oxodecanoyl-[acp] + CO2 + Acyl-carrier protein (R04960, EC 2.3.1.179). Catalysed by 3-oxoacyl-[acyl-carrier-protein] synthase II: fabB.
(14) 3-Oxodecanoyl-[acp] => (3R)-3-Hydroxydecanoyl-[acyl-carrier protein]. (3R)-3-Hydroxydecanoyl-[acyl-carrier protein] + NADP+ <=> 3-Oxodecanoyl-[acp] + NADPH (R04534, EC 1.1.1.100). Catalysed by 3-oxoacyl-[acyl-carrier protein] reductase: smi_0845, fabG.
(15) (3R)-3-Hydroxydecanoyl-[acyl-carrier protein] => trans-Dec-2-enoyl-[acp]. (3R)-3-Hydroxydecanoyl-[acyl-carrier protein] <=> trans-Dec-2-enoyl-[acp] + H2O (R04535, EC 4.2.1.59). Catalysed by 3-hydroxyacyl-[acyl-carrier-protein] dehydratase: fabA.
(16) trans-Dec-2-enoyl-[acp] => Decanoyl-[acp]. Decanoyl-[acp] + NAD+ <=> trans-Dec-2-enoyl-[acp] + NADH + H+ (R04961, EC 1.3.1.9). Catalysed by enoyl-[acyl-carrier protein] reductase II: fabK.
(17) Decanoyl-[acp] + Malonyl-[acyl-carrier protein] => 3-Oxododecanoyl-[acp]. Decanoyl-[acp] + Malonyl-[acyl-carrier protein] <=> 3-Oxododecanoyl-[acp] + CO2 + Acyl-carrier protein (R04963, EC 2.3.1.179). Catalysed by 3-oxoacyl-[acyl-carrier-protein] synthase II: fabB.
(18) 3-Oxododecanoyl-[acp] => (3R)-3-Hydroxydodecanoyl-[acyl-carrier protein]. (3R)-3-Hydroxydodecanoyl-[acyl-carrier protein] + NADP+ <=> 3-Oxododecanoyl-[acp] + NADPH + H+ (R04964, EC 1.1.1.100). Catalysed by 3-oxoacyl-[acyl-carrier protein] reductase: smi_0845, fabG.
(19) (3R)-3-Hydroxydodecanoyl-[acyl-carrier protein] => trans-Dodec-2-enoyl-[acp]. (3R)-3-Hydroxydodecanoyl-[acyl-carrier protein] <=> trans-Dodec-2-enoyl-[acp] + H2O (R04965, EC 4.2.1.59). Catalysed by 3-hydroxyacyl-[acyl-carrier-protein] dehydratase: fabA.
(20) trans-Dodec-2-enoyl-[acp] => Dodecanoyl-[acyl-carrier protein]. Dodecanoyl-[acyl-carrier protein] + NAD+ <=> trans-Dodec-2-enoyl-[acp] + NADH + H+ (R04724, EC 1.3.1.9). Catalysed by enoyl-[acyl-carrier protein] reductase II: fabK.
(21) Dodecanoyl-[acyl-carrier protein] + Malonyl-[acyl-carrier protein] => 3-Oxotetradecanoyl-[acp]. Dodecanoyl-[acyl-carrier protein] + Malonyl-[acyl-carrier protein] <=> 3-Oxotetradecanoyl-[acp] + CO2 + Acyl-carrier protein (R04726, EC 2.3.1.179). Catalysed by 3-oxoacyl-[acyl-carrier-protein] synthase II: fabB.
(22) 3-Oxotetradecanoyl-[acp] => (3R)-3-Hydroxytetradecanoyl-[acyl-carrier protein]. (3R)-3-Hydroxytetradecanoyl-[acyl-carrier protein] + NADP+ <=> 3-Oxotetradecanoyl-[acp] + NADPH + H+ (R04566, EC 1.1.1.100). Catalysed by 3-oxoacyl-[acyl-carrier protein] reductase: smi_0845, fabG.
(23) (3R)-3-Hydroxytetradecanoyl-[acyl-carrier protein] => trans-Tetradec-2-enoyl-[acp]. (3R)-3-Hydroxytetradecanoyl-[acyl-carrier protein] <=> trans-Tetradec-2-enoyl-[acp] + H2O (R04568, EC 4.2.1.59). Catalysed by 3-hydroxyacyl-[acyl-carrier-protein] dehydratase: fabA.
(24) trans-Tetradec-2-enoyl-[acp] => Tetradecanoyl-[acp]. Tetradecanoyl-[acp] + NAD+ <=> trans-Tetradec-2-enoyl-[acp] + NADH + H+ (R04966, EC 1.3.1.9). Catalysed by enoyl-[acyl-carrier protein] reductase II: fabK.
(25) Tetradecanoyl-[acp] + Malonyl-[acyl-carrier protein] => 3-Oxohexadecanoyl-[acp]. Tetradecanoyl-[acp] + Malonyl-[acyl-carrier protein] <=> 3-Oxohexadecanoyl-[acp] + CO2 + Acyl-carrier protein (R04968, EC 2.3.1.179). Catalysed by 3-oxoacyl-[acyl-carrier-protein] synthase II: fabB.
(26) 3-Oxohexadecanoyl-[acp] => (3R)-3-Hydroxypalmitoyl-[acyl-carrier protein]. (3R)-3-Hydroxypalmitoyl-[acyl-carrier protein] + NADP+ <=> 3-Oxohexadecanoyl-[acp] + NADPH + H+ (R04543, EC 1.1.1.100). Catalysed by 3-oxoacyl-[acyl-carrier protein] reductase: smi_0845, fabG.
(27) (3R)-3-Hydroxypalmitoyl-[acyl-carrier protein] => trans-Hexadec-2-enoyl-[acp]. (3R)-3-Hydroxypalmitoyl-[acyl-carrier protein] <=> trans-Hexadec-2-enoyl-[acp] + H2O (R04544, EC 4.2.1.59). Catalysed by 3-hydroxyacyl-[acyl-carrier-protein] dehydratase: fabA.
(28) trans-Hexadec-2-enoyl-[acp] => Hexadecanoyl-[acp]. Hexadecanoyl-[acp] + NAD+ <=> trans-Hexadec-2-enoyl-[acp] + NADH + H+ (R04969, EC 1.3.1.9). Catalysed by enoyl-[acyl-carrier protein] reductase II: fabK.

## Fatty acid biosynthesis, initiation (module M00082, complete in this genome)
(1) Acetyl-CoA => Malonyl-CoA. ATP + Acetyl-CoA + HCO3- <=> ADP + Orthophosphate + Malonyl-CoA (R00742, EC 6.4.1.2). Catalysed by acetyl-CoA carboxylase, biotin carboxylase subunit: smi_1676; acetyl-CoA carboxylase carboxyl transferase subunit alpha: smi_1674; acetyl-CoA carboxylase carboxyl transferase subunit beta: smi_1675; acetyl-CoA carboxylase biotin carboxyl carrier protein: accB (smi_1678).
(2) Malonyl-CoA => Malonyl-[acyl-carrier protein]. Malonyl-CoA + Acyl-carrier protein <=> CoA + Malonyl-[acyl-carrier protein] (R01626, EC 2.3.1.39). Catalysed by [acyl-carrier-protein] S-malonyltransferase: fabD (smi_1681).
(3) From the substrate of step 1: Acetyl-CoA => Acetyl-[acyl-carrier protein]. Reaction R01624. No gene is listed for this step.
(4) Acetyl-[acyl-carrier protein] + Malonyl-[acyl-carrier protein] => Acetoacetyl-[acp]. Reaction R04355 (fabB), as in step 1 of module M00083.
- Alternative to steps 3-4: Acetyl-CoA + Malonyl-[acyl-carrier protein] => Acetoacetyl-[acp]. Acetyl-CoA + Malonyl-[acyl-carrier protein] <=> Acetoacetyl-[acp] + CoA + CO2 (R10707, EC 2.3.1.180). Catalysed by 3-oxoacyl-[acyl-carrier-protein] synthase III: fabH (smi_1684).

## Further reactions
- Hexadecanoyl-[acp] => 3-Oxostearoyl-[acp]. Hexadecanoyl-[acp] + Malonyl-[acyl-carrier protein] <=> 3-Oxostearoyl-[acp] + Acyl-carrier protein + CO2 (R07762, EC 2.3.1.179). Catalysed by 3-oxoacyl-[acyl-carrier-protein] synthase II: fabB.
- 3-Oxostearoyl-[acp] => (3R)-3-Hydroxyoctadecanoyl-[acyl-carrier protein]. 3-Oxostearoyl-[acp] + NADPH + H+ <=> (3R)-3-Hydroxyoctadecanoyl-[acyl-carrier protein] + NADP+ (R07763, EC 1.1.1.100). Catalysed by 3-oxoacyl-[acyl-carrier protein] reductase: smi_0845, fabG.
- (3R)-3-Hydroxyoctadecanoyl-[acyl-carrier protein] => (2E)-Octadecenoyl-[acp]. (3R)-3-Hydroxyoctadecanoyl-[acyl-carrier protein] <=> (2E)-Octadecenoyl-[acp] + H2O (R07764, EC 2.3.1.-, 4.2.1.-). Catalysed by 3-hydroxyacyl-[acyl-carrier-protein] dehydratase: fabA.
- (2E)-Octadecenoyl-[acp] => Octadecanoyl-[acyl-carrier protein]. (2E)-Octadecenoyl-[acp] + NADH + H+ <=> Octadecanoyl-[acyl-carrier protein] + NAD+ (R07765, EC 1.3.1.9). Catalysed by enoyl-[acyl-carrier protein] reductase II: fabK.

## Modules complete in this genome
- Fatty acid biosynthesis, initiation (M00082)
- Fatty acid biosynthesis, elongation (M00083)
